# Folate biosynthesis - Streptococcus thermophilus ND03
KEGG pathway stn00790
Organism: Streptococcus thermophilus ND03 (Prokaryotes > Bacteria > Bacilli > Streptococcus)
The steps and any description are KEGG's general ones. This genome's genes are matched to them by orthology.
Class: Metabolism > Metabolism of cofactors and vitamins

PreQ1 biosynthesis, GTP => 7-Aminomethyl-7-deazaguanine (module M00988, complete in this genome)
Step 1: GTP => Formamidopyrimidine nucleoside triphosphate. GTP + H2O <=> Formamidopyrimidine nucleoside triphosphate (R00428, EC 3.5.4.16). Catalysed by GTP cyclohydrolase IA: STND_1477.
Step 2: Formamidopyrimidine nucleoside triphosphate => 2,5-Diaminopyrimidine nucleoside triphosphate. Formamidopyrimidine nucleoside triphosphate + H2O <=> 2,5-Diaminopyrimidine nucleoside triphosphate + Formate (R05046, EC 3.5.4.16). Catalysed by GTP cyclohydrolase IA: STND_1477.
Step 3: 2,5-Diaminopyrimidine nucleoside triphosphate <=> 2,5-Diamino-6-(5'-triphosphoryl-3',4'-trihydroxy-2'-oxopentyl)-amino-4-oxopyrimidine (R05048, EC 3.5.4.16). Catalysed by GTP cyclohydrolase IA: STND_1477.
Step 4: 2,5-Diamino-6-(5'-triphosphoryl-3',4'-trihydroxy-2'-oxopentyl)-amino-4-oxopyrimidine => 7,8-Dihydroneopterin 3'-triphosphate. 7,8-Dihydroneopterin 3'-triphosphate + H2O <=> 2,5-Diamino-6-(5'-triphosphoryl-3',4'-trihydroxy-2'-oxopentyl)-amino-4-oxopyrimidine (R04639, EC 3.5.4.16). Catalysed by GTP cyclohydrolase IA: STND_1477.
Step 5: 7,8-Dihydroneopterin 3'-triphosphate => 6-Carboxy-5,6,7,8-tetrahydropterin. 7,8-Dihydroneopterin 3'-triphosphate + H2O <=> 6-Carboxy-5,6,7,8-tetrahydropterin + Acetaldehyde + Triphosphate (R09959, EC 4.1.2.50). Catalysed by 6-pyruvoyltetrahydropterin/6-carboxytetrahydropterin synthase: STND_0813.
Step 6: 6-Carboxy-5,6,7,8-tetrahydropterin => 7-Carboxy-7-carbaguanine. 6-Carboxy-5,6,7,8-tetrahydropterin <=> 7-Carboxy-7-carbaguanine + Ammonia (R10002, EC 4.3.99.3). Catalysed by 7-carboxy-7-deazaguanine synthase: STND_0814.
Step 7: 7-Carboxy-7-carbaguanine => 7-Cyano-7-carbaguanine. 2 ATP + Ammonia + 7-Carboxy-7-carbaguanine <=> 2 AMP + 2 Diphosphate + 7-Cyano-7-carbaguanine (R09978, EC 6.3.4.20). Catalysed by 7-cyano-7-deazaguanine synthase: STND_0812.
Step 8: 7-Cyano-7-carbaguanine => 7-Aminomethyl-7-carbaguanine. 7-Aminomethyl-7-carbaguanine + 2 NADP+ <=> 7-Cyano-7-carbaguanine + 2 NADPH + 2 H+ (R07605, EC 1.7.1.13). Catalysed by 7-cyano-7-deazaguanine reductase: STND_0815.

Tetrahydrofolate biosynthesis, GTP => THF (module M00126, partly present)
Step 1: GTP => Formamidopyrimidine nucleoside triphosphate. Reaction R00428 (STND_1477), as in step 1 of module M00988.
Step 2: Formamidopyrimidine nucleoside triphosphate => 2,5-Diaminopyrimidine nucleoside triphosphate. Reaction R05046 (STND_1477), as in step 2 of module M00988.
Step 3: 2,5-Diaminopyrimidine nucleoside triphosphate => 2,5-Diamino-6-(5'-triphosphoryl-3',4'-trihydroxy-2'-oxopentyl)-amino-4-oxopyrimidine. Reaction R05048 (STND_1477), as in step 3 of module M00988.
Step 4: 2,5-Diamino-6-(5'-triphosphoryl-3',4'-trihydroxy-2'-oxopentyl)-amino-4-oxopyrimidine => 7,8-Dihydroneopterin 3'-triphosphate. Reaction R04639 (STND_1477), as in step 4 of module M00988.
Step 5: 7,8-Dihydroneopterin 3'-triphosphate => Dihydroneopterin phosphate. Reaction R04638. No gene is listed for this step.
Step 6: Dihydroneopterin phosphate => 7,8-Dihydroneopterin. Reaction R04621. No gene is listed for this step.
Step 7: 7,8-Dihydroneopterin => 6-(Hydroxymethyl)-7,8-dihydropterin. 7,8-Dihydroneopterin <=> Glycolaldehyde + 6-(Hydroxymethyl)-7,8-dihydropterin (R03504, EC 4.1.2.25). Catalysed by 7,8-dihydroneopterin aldolase/epimerase/oxygenase: STND_1474.
Step 8: 6-(Hydroxymethyl)-7,8-dihydropterin => 6-Hydroxymethyl-7,8-dihydropterin diphosphate. ATP + 6-(Hydroxymethyl)-7,8-dihydropterin <=> AMP + 6-Hydroxymethyl-7,8-dihydropterin diphosphate (R03503, EC 2.7.6.3). Catalysed by 2-amino-4-hydroxy-6-hydroxymethyldihydropteridine diphosphokinase: STND_1473.
Step 9: From the product of step 7: 6-(Hydroxymethyl)-7,8-dihydropterin => Dihydropteroate. 6-(Hydroxymethyl)-7,8-dihydropterin + 4-Aminobenzoate <=> Dihydropteroate + H2O (R03066, EC 2.5.1.15). Catalysed by dihydropteroate synthase: STND_1476.
Step 10: From the product of step 8: 6-Hydroxymethyl-7,8-dihydropterin diphosphate => Dihydropteroate. 6-Hydroxymethyl-7,8-dihydropterin diphosphate + 4-Aminobenzoate <=> Diphosphate + Dihydropteroate (R03067, EC 2.5.1.15). Catalysed by dihydropteroate synthase: STND_1476.
Step 11: Dihydropteroate => Dihydrofolate. ATP + Dihydropteroate + L-Glutamate <=> ADP + Orthophosphate + Dihydrofolate (R02237, EC 6.3.2.12, 6.3.2.17). Catalysed by dihydrofolate synthase / folylpolyglutamate synthase: STND_0406, STND_1479.
Step 12: Dihydrofolate <=> Tetrahydrofolate. Tetrahydrofolate + NAD+ <=> Dihydrofolate + NADH + H+ (R00936, EC 1.5.1.3). Catalysed by dihydrofolate reductase: STND_0579. Alternatively: Tetrahydrofolate + NADP+ <=> Dihydrofolate + NADPH + H+ (R00939, EC 1.5.1.3). Catalysed by dihydrofolate reductase: STND_0579.

Further reactions
  7,8-Dihydroneopterin 3'-triphosphate => 6-Pyruvoyltetrahydropterin. 7,8-Dihydroneopterin 3'-triphosphate <=> 6-Pyruvoyltetrahydropterin + Triphosphate (R04286, EC 4.2.3.12). Catalysed by 6-pyruvoyltetrahydropterin/6-carboxytetrahydropterin synthase: STND_0813.
  7,8-Dihydroneopterin => 7,8-Dihydroxanthopterin. 7,8-Dihydroneopterin + Oxygen <=> 7,8-Dihydroxanthopterin + Formate + Glycolaldehyde (R11037, EC 1.13.11.81). Catalysed by 7,8-dihydroneopterin aldolase/epimerase/oxygenase: STND_1474.
  7,8-Dihydroneopterin <=> 7,8-Dihydromonapterin (R11073, EC 5.1.99.8). Catalysed by 7,8-dihydroneopterin aldolase/epimerase/oxygenase: STND_1474.
  Dihydrofolate <=> Folate. Dihydrofolate + NAD+ <=> Folate + NADH + H+ (R02235, EC 1.5.1.3). Catalysed by dihydrofolate reductase: STND_0579.
  Folate => Tetrahydrofolate. Tetrahydrofolate + 2 NAD+ <=> Folate + 2 NADH + 2 H+ (R00937, EC 1.5.1.3). Catalysed by dihydrofolate reductase: STND_0579.
  Tetrahydrofolate <=> THF-L-glutamate. ATP + Tetrahydrofolate + L-Glutamate <=> ADP + Orthophosphate + THF-L-glutamate (R00942, EC 6.3.2.17). Catalysed by dihydrofolate synthase / folylpolyglutamate synthase: STND_0406, STND_1479.
  Folate => Tetrahydrofolate. Tetrahydrofolate + 2 NADP+ <=> Folate + 2 NADPH + 2 H+ (R00940, EC 1.5.1.3). Catalysed by dihydrofolate reductase: STND_0579.
  Dihydrofolate <=> Folate. Dihydrofolate + NADP+ <=> Folate + NADPH + H+ (R02236, EC 1.5.1.3). Catalysed by dihydrofolate reductase: STND_0579.
  7,8-Dihydrobiopterin => Tetrahydrobiopterin. Tetrahydrobiopterin + NADP+ <=> 7,8-Dihydrobiopterin + NADPH + H+ (R11765, EC 1.5.1.3). Catalysed by dihydrofolate reductase: STND_0579.
  Chorismate => 4-Amino-4-deoxychorismate. Chorismate + L-Glutamine <=> 4-Amino-4-deoxychorismate + L-Glutamate (R01716, EC 2.6.1.85). Catalysed by para-aminobenzoate synthetase / 4-amino-4-deoxychorismate lyase: STND_0760.
  4-Amino-4-deoxychorismate => 4-Aminobenzoate. 4-Amino-4-deoxychorismate <=> 4-Aminobenzoate + Pyruvate (R05553, EC 4.1.3.38). Catalysed by para-aminobenzoate synthetase / 4-amino-4-deoxychorismate lyase: STND_0760.
  THF-polyglutamate <=> THF-polyglutamate. ATP + THF-polyglutamate(n) + L-Glutamate <=> ADP + Orthophosphate + THF-polyglutamate(n+1) (R04241, EC 6.3.2.17). Catalysed by dihydrofolate synthase / folylpolyglutamate synthase: STND_0406, STND_1479.

Modules complete in this genome
  PreQ1 biosynthesis, GTP => 7-Aminomethyl-7-deazaguanine (M00988)
